Pathway: Ascorbate and aldarate metabolism - Streptococcus pneumoniae TCH8431/19A (serotype 19A)
KEGG pathway snc00053
Organism: Streptococcus pneumoniae TCH8431/19A (serotype 19A) (Prokaryotes > Bacteria > Bacilli > Streptococcus)
Derived from the reference map by orthology, which does not show that the pathway is active here.
Only part of this genome's gene assignments is listed here.
Class: Metabolism > Carbohydrate metabolism

## Ascorbate degradation, ascorbate => D-xylulose-5P (module M00550, complete in this genome)
1) Ascorbate => L-Ascorbate 6-phosphate. Protein N(pi)-phospho-L-histidine + Ascorbate <=> Protein histidine + L-Ascorbate 6-phosphate (R07671, EC 2.7.1.194). Catalysed by ascorbate PTS system EIIA or EIIAB component: HMPREF0837_10032; ascorbate PTS system EIIB component: HMPREF0837_10033, HMPREF0837_10132.
2) L-Ascorbate 6-phosphate => 3-Dehydro-L-gulonate 6-phosphate. Reaction R07677.
3) 3-Dehydro-L-gulonate 6-phosphate => L-Xylulose 5-phosphate. 3-Dehydro-L-gulonate 6-phosphate + H+ <=> L-Xylulose 5-phosphate + CO2 (R07125, EC 4.1.1.85). Catalysed by 3-dehydro-L-gulonate-6-phosphate decarboxylase: pyrF (HMPREF0837_10031).
4) L-Xylulose 5-phosphate => L-Ribulose 5-phosphate. L-Ribulose 5-phosphate <=> L-Xylulose 5-phosphate (R03244, EC 5.1.3.22). Catalysed by L-ribulose-5-phosphate 3-epimerase: HMPREF0837_10030.
5) L-Ribulose 5-phosphate <=> D-Xylulose 5-phosphate (R05850, EC 5.1.3.4). Catalysed by L-ribulose-5-phosphate 4-epimerase: HMPREF0837_10029.

## Further reactions
* UDP-glucose => UDP-glucuronate. UDP-glucose + H2O + 2 NAD+ <=> UDP-glucuronate + 2 NADH + 2 H+ (R00286, EC 1.1.1.22). Catalysed by UDPglucose 6-dehydrogenase: HMPREF0837_10450.

## Modules complete in this genome
* Ascorbate degradation, ascorbate => D-xylulose-5P (M00550)
